# Viral life cycle - HIV-1 - Janthinobacterium sp. B9-8
KEGG pathway jab03250
Organism: Janthinobacterium sp. B9-8 (Prokaryotes > Bacteria > Betaproteobacteria > Janthinobacterium)
Projected from a reference pathway through KEGG orthologs, so not all of it need apply to this organism.
Class: Genetic Information Processing > Information processing in viruses

## Genes
VN23_14440: cyclophilin [K03767; EC 5.2.1.8]
